AGORA2 Pseudomonas putida SJTE 1: Lipopolysaccharide biosynthesis
Organism: Pseudomonas putida SJTE 1
30 reactions and 19 genes.
Reactions are grouped by the subsystem they have in other AGORA2 strains.

reaction | equation | compartment | EC | gene rule | PMID
KDOPSr: 3-deoxy-D-manno-octulosonic-acid 8-phosphate synthease, reversible | D-Arabinose 5-phosphate + H2O + Phosphoenolpyruvate <=> 3-Deoxy-D-manno-octulosonate 8-phosphate + phosphate | cytoplasm | 2.5.1.55 | A210_RS21160 or A210_RS20185 | -
KDOPP: 3-deoxy-manno-octulosonate-8-phosphatase | H2O + 3-Deoxy-D-manno-octulosonate 8-phosphate => 3-Deoxy-D-manno-2-octulosonate + phosphate | cytoplasm | 3.1.3.45 | A210_RS04785 | -
KDOCT2: 3-deoxy-manno-octulosonate cytidylyltransferase | CTP + 3-Deoxy-D-manno-2-octulosonate => CMP-3-deoxy-D-manno-octulosonate + Diphosphate | cytoplasm | 2.7.7.38 | A210_RS19705 | -
CDOSKT: 3-deoxy-D-manno-octulosonic acid transferase | CMP-3-deoxy-D-manno-octulosonate + KDO-lipid IV(A) <=> CMP + H+ + KDO(2)-lipid IV(A) | cytoplasm | 2.4.99.13 | - | -
EDTXS1: Endotoxin Synthesis (lauroyl transferase) | Dodecanoyl-ACP (n-C12:0ACP) + KDO(2)-lipid IV(A) => acyl carrier protein + KDO(2)-lipid IV(A) with laurate | cytoplasm | 2.3.1.- | A210_RS20540 or A210_RS00090 | -
EDTXS2: Endotoxin Synthesis (myristoyl transferase) | KDO(2)-lipid IV(A) with laurate + Myristoyl-ACP (n-C14:0ACP) => acyl carrier protein + KDO(2)-lipid (A) | cytoplasm | 2.3.1.- | - | -
HEPT1: heptosyltransferase I (LPS core synthesis) | ADP-L-glycero-D-manno-heptose + KDO(2)-lipid (A) => ADP + H+ + heptosyl-kdo2-lipidA | cytoplasm | 2.4.1.- | A210_RS01560 | -
HEPT2: heptosyltransferase II (LPS core synthesis) | ADP-L-glycero-D-manno-heptose + heptosyl-kdo2-lipidA => ADP + H+ + heptosyl-heptosyl-kdo2-lipidA | cytoplasm | 2.4.1.- | A210_RS01555 | -
HEPK1: LPS heptose kinase I (LPS core synthesis) | ATP + heptosyl-heptosyl-kdo2-lipidA => ADP + H+ + phospho-heptosyl-heptosyl-kdo2-lipidA | cytoplasm | 2.7.1.166 | A210_RS01570 | -
HEPT3: heptosyltransferase III (LPS core synthesis) | ADP-L-glycero-D-manno-heptose + phospho-heptosyl-heptosyl-kdo2-lipidA => ADP + H+ + heptosyl-phospho-heptosyl-heptosyl-kdo2-lipidA | cytoplasm | 2.4.1.- | - | -
HEPK2: LPS heptose kinase II (LPS core synthesis) | ATP + heptosyl-phospho-heptosyl-heptosyl-kdo2-lipidA => ADP + H+ + phospho-heptosyl-phospho-heptosyl-heptosyl-kdo2-lipidA | cytoplasm | 2.7.1.167 | - | -
MOAT3C: 3-deoxy-D-manno-octulosonic acid transferase III (LPS core biosynthesis) | CMP-3-deoxy-D-manno-octulosonate + phospho-heptosyl-phospho-heptosyl-heptosyl-kdo2-lipidA => CMP + H+ + kdo-phospho-heptosyl-phospho-heptosyl-heptosyl-kdo2-lipidA | cytoplasm | 2.4.99.12 | A210_RS12690 | -
RHAT1: rhamnosyltransferase I (LPS core biosynthesis) | dTDP-L-rhamnose + kdo-phospho-heptosyl-phospho-heptosyl-heptosyl-kdo2-lipidA => dTDP + H+ + inner core oligosaccharide lipid A (E coli) | cytoplasm | 2.4.1.- | - | -
GLCTR1: glucosyltransferase I (LPS core synthesis) | inner core oligosaccharide lipid A (E coli) + UDPglucose => glucosyl-inner core oligosaccharide lipid A + H+ + UDP | cytoplasm | 2.4.1.- | A210_RS01565 | -
GALT1: galactosyltransferase I (LPS core synthesis) | glucosyl-inner core oligosaccharide lipid A + UDPglucose => galactosyl-glucosyl-inner core oligosaccharide lipid A + H+ + UDP | cytoplasm | 2.4.1.- | - | -
GLCTR2: glucosyltransferase II (LPS core synthesis) | galactosyl-glucosyl-inner core oligosaccharide lipid A + UDPglucose => glucosyl-galactosyl-glucosyl-inner core oligosaccharide lipid A + H+ + UDP | cytoplasm | 2.4.1.- | - | -
GLCTR3: glucosyltransferase III (LPS core synthesis) | glucosyl-galactosyl-glucosyl-inner core oligosaccharide lipid A + UDPglucose => glucosyl-glucosyl-galactosyl-glucosyl-inner core oligosaccharide lipid A + H+ + UDP | cytoplasm | 2.4.1.- | - | -
HEPT4: heptosyltransferase IV (LPS core synthesis) | ADP-L-glycero-D-manno-heptose + glucosyl-glucosyl-galactosyl-glucosyl-inner core oligosaccharide lipid A => ADP + core oligosaccharide lipid A + H+ | cytoplasm | 2.4.1.56 | - | -
MOAT: 3-deoxy-D-manno-octulosonic acid transferase | CMP-3-deoxy-D-manno-octulosonate + 2,3,23-Tetrakis(beta-hydroxymyristoyl)-D-glucosaminyl-1,6-beta-D-glucosamine 1,4-bisphosphate => CMP + H+ + KDO-lipid IV(A) | cytoplasm | 2.4.99.12 | - | -
S7PIr: sedoheptulose 7-phosphate isomerase (reversible) | Sedoheptulose 7-phosphate <=> D-Glycero-D-manno-heptose 7-phosphate | cytoplasm | 5.3.1.- | - | -
GMHEPK: D-glycero-D-manno-heptose 7-phosphate kinase | ATP + D-Glycero-D-manno-heptose 7-phosphate => ADP + D-Glycero-D-manno-heptose 1,7-bisphosphate + H+ | cytoplasm | 2.7.1.167, 2.7.7.70 | - | -
GMHEPPA: D-glycero-D-manno-heptose 1,7-bisphosphate phosphatase | D-Glycero-D-manno-heptose 1,7-bisphosphate + H2O => D-Glycero-D-manno-heptose 1-phosphate + phosphate | cytoplasm | 3.1.3.82, 3.1.3.83 | A210_RS00070 | -
GMHEPAT: D-glycero-D-manno-hepose 1-phosphate adenyltransferase | ATP + D-Glycero-D-manno-heptose 1-phosphate + H+ => ADP-D-glycero-D-manno-heptose + Diphosphate | cytoplasm | 2.7.1.167, 2.7.7.70 | - | -
AGMHE: ADP-D-glycero-D-manno-heptose epimerase | ADP-D-glycero-D-manno-heptose => ADP-L-glycero-D-manno-heptose | cytoplasm | 5.1.3.20 | - | -
TDPDRRr: dTDP-4-dehydrorhamnose reductase, reversible | dTDP-4-dehydro-6-deoxy-L-mannose(2-) + H+ + NADPH <=> dTDP-L-rhamnose + NADP+ | cytoplasm | 1.1.1.133 | A210_RS02400 or A210_RS20270 | -
UHGADA: UDP-3-O-acetylglucosamine deacetylase | H2O + UDP-3-O-(3-hydroxytetradecanoyl)-N-acetylglucosamine => Acetate + UDP-3-O-(3-hydroxytetradecanoyl)-D-glucosamine | cytoplasm | 3.5.1.108 | A210_RS22215 | -
U23GAAT: UDP-3-O-(3-hydroxymyristoyl)glucosamine acyltransferase | (R)-3-Hydroxytetradecanoyl-[acyl-carrier protein] + UDP-3-O-(3-hydroxytetradecanoyl)-D-glucosamine => acyl carrier protein + H+ + UDP-2,3-bis(3-hydroxytetradecanoyl)glucosamine | cytoplasm | 2.3.1.191 | A210_RS21205 | -
LPADSS: Lipid A disaccaride synthase | 2,3-Bis(3-hydroxytetradecanoyl)-beta-D-glucosaminyl 1-phosphate + UDP-2,3-bis(3-hydroxytetradecanoyl)glucosamine => H+ + Lipid A Disaccharide + UDP | cytoplasm | 2.4.1.182 | A210_RS21190 | -
TDSK: Tetraacyldisaccharide 4kinase | ATP + Lipid A Disaccharide => ADP + H+ + 2,3,23-Tetrakis(beta-hydroxymyristoyl)-D-glucosaminyl-1,6-beta-D-glucosamine 1,4-bisphosphate | cytoplasm | 2.7.1.130 | A210_RS19715 | -
USHD: UDP-sugar hydrolase | H2O + UDP-2,3-bis(3-hydroxytetradecanoyl)glucosamine => 2 H+ + 2,3-Bis(3-hydroxytetradecanoyl)-beta-D-glucosaminyl 1-phosphate + UMP | cytoplasm | 3.6.1.45 | A210_RS12085 | -

Genes: A210_RS20540, A210_RS00090, A210_RS01565, A210_RS00070, A210_RS01570, A210_RS01560, A210_RS01555, A210_RS19705, A210_RS04785, A210_RS21160, A210_RS20185, A210_RS21190, A210_RS12690, A210_RS02400, A210_RS20270, A210_RS19715, A210_RS21205, A210_RS22215, A210_RS12085